Cardiolipin Biosynthesis CL(18:2(9Z,12Z)/18:0/18:2(9Z,12Z)/22:5(4Z,7Z,10Z,13Z,16Z)) (SMP0094789, PW095810)

Organism: Rattus norvegicus
Category: Metabolic

Summary:
Cardiolipin (CL) is an important component of the inner mitochondrial membrane where it constitutes about 20% of the total lipid composition. It is essential for the optimal function of numerous enzymes that are involved in mitochondrial energy metabolism (Wikipedia). Cardiolipin biosynthesis occurs mainly in the mitochondria, but there also exists an alternative synthesis route for CDP-diacylglycerol that takes place in the endoplasmic reticulum. This second route may supplement this pathway. All membrane-localized enzymes are coloured dark green in the image. First, dihydroxyacetone phosphate (or glycerone phosphate) from glycolysis is used by the cytosolic enzyme glycerol-3-phosphate dehydrogenase [NAD(+)] to synthesize sn-glycerol 3-phosphate. Second, the mitochondrial outer membrane enzyme glycerol-3-phosphate acyltransferase esterifies an acyl-group to the sn-1 position of sn-glycerol 3-phosphate to form 1-acyl-sn-glycerol 3-phosphate (lysophosphatidic acid or LPA). Third, the enzyme 1-acyl-sn-glycerol-3-phosphate acyltransferase converts LPA into phosphatidic acid (PA or 1,2-diacyl-sn-glycerol 3-phosphate) by esterifying an acyl-group to the sn-2 position of the glycerol backbone. PA is then transferred to the inner mitochondrial membrane to continue cardiolipin synthesis. Fourth, magnesium-dependent phosphatidate cytidylyltransferase catalyzes the conversion of PA into CDP-diacylglycerol. Fifth, CDP-diacylglycerol--glycerol-3-phosphate 3-phosphatidyltransferase synthesizes phosphatidylglycerophosphate (PGP). Sixth, phosphatidylglycerophosphatase and protein-tyrosine phosphatase dephosphorylates PGP to form phosphatidylglycerol (PG). Last, cardiolipin synthase catalyzes the synthesis of cardiolipin by transferring a phosphatidyl group from a second CDP-diacylglycerol to PG. It requires a divalent metal cation cofactor.

Reactions and transport:
1. NADH + Dihydroxyacetone phosphate + Hydrogen Ion => NAD + Glycerol 3-phosphate; catalysed by Glycerol-3-phosphate dehydrogenase [NAD(+)], cytoplasmic (Gpd1l)
2. Linoleoyl-CoA + Glycerol 3-phosphate => Coenzyme A + LPA(18:2(9Z,12Z)/0:0); catalysed by Glycerol-3-phosphate acyltransferase 2, mitochondrial (Gpat2)
3. Stearoyl-CoA + LPA(18:2(9Z,12Z)/0:0) => Coenzyme A + PA(18:2(9Z,12Z)/18:0); catalysed by 1-acylglycerol-3-phosphate O-acyltransferase 1
4. Transport: PA(18:2(9Z,12Z)/18:0) [Mitochondrial Outer Membrane] => PA(18:2(9Z,12Z)/18:0) [Mitochondrial Inner Membrane]
5. Cytidine triphosphate + PA(18:2(9Z,12Z)/18:0) => CDP-DG(18:2(9Z,12Z)/18:0) + Pyrophosphate; catalysed by Phosphatidate cytidylyltransferase (Cds2); EC 2.7.7.41
6. CDP-DG(18:2(9Z,12Z)/18:0) + Glycerol 3-phosphate => Cytidine monophosphate + PGP(18:2(9Z,12Z)/18:0); catalysed by CDP-diacylglycerol--glycerol-3-phosphate 3-phosphatidyltransferase (Pgs1); EC 2.7.8.5
7. Water + PGP(18:2(9Z,12Z)/18:0) => PG(18:2(9Z,12Z)/18:0) + Phosphate; catalysed by Phosphatidylglycerophosphatase and protein-tyrosine phosphatase 1 (Ptpmt1)
8. PG(18:2(9Z,12Z)/18:0) + CDP-DG(18:2(9Z,12Z)/22:5(4Z,7Z,10Z,13Z,16Z)) => Cytidine monophosphate + CL(18:2(9Z,12Z)/18:0/18:2(9Z,12Z)/22:5(4Z,7Z,10Z,13Z,16Z)); catalysed by Cardiolipin synthase (CMP-forming) (Crls1)

Linked pathways:
Glycolysis via Dihydroxyacetone phosphate

Proteins:
Phosphatidate cytidylyltransferase (Cds2, G3V8W2); Phosphatidylglycerophosphatase and protein-tyrosine phosphatase 1 (Ptpmt1, G3V7B6); CDP-diacylglycerol--glycerol-3-phosphate 3-phosphatidyltransferase (Pgs1, D4A5W8); Cardiolipin synthase (CMP-forming) (Crls1, Q5U2V5); Glycerol-3-phosphate dehydrogenase [NAD(+)] (Gpd1l, D3ZAP9); Glycerol-3-phosphate acyltransferase 2, mitochondrial (Gpat2, D3ZI76); 1-acylglycerol-3-phosphate O-acyltransferase 1

Metabolites:
CDP-DG(18:2(9Z,12Z)/18:0); CDP-DG(18:2(9Z,12Z)/22:5(4Z,7Z,10Z,13Z,16Z)); CL(18:2(9Z,12Z)/18:0/18:2(9Z,12Z)/22:5(4Z,7Z,10Z,13Z,16Z)); Coenzyme A; Cytidine monophosphate; Cytidine triphosphate; Dihydroxyacetone phosphate; Glycerol 3-phosphate; Hydrogen Ion; LPA(18:2(9Z,12Z)/0:0); Linoleoyl-CoA; NAD; NADH; PA(18:2(9Z,12Z)/18:0); PG(18:2(9Z,12Z)/18:0); PGP(18:2(9Z,12Z)/18:0); Phosphate; Pyrophosphate; Stearoyl-CoA; Water